2702.148 (emmamglass/Gardnerella_Pangenome): Pentose phosphate pathway
Organism: Gardnerella vaginalis
13 reactions and 17 genes.
The model file names no subsystems; reactions are grouped by the subsystem or pathway that their identifiers have in BiGG, VMH, KEGG or MetaCyc, so a group may be only a fragment of its pathway.
The model names genes by KEGG entries, such as gvg:HMPREF0421_20388. These are probably homologs, not this organism's own genes.

reaction | equation | compartment | EC | gene rule | PMID
rxn34262_c: Phosphoglucomutase | Ribose 1-phosphate <-> alpha-D-Ribose 5-phosphate | cytosol | 5.4.2.2, 5.4.2.7 | gvg:HMPREF0421_20388 or sll:SLITO_v1c08020 | -
rxn34273_c: Transketolase | D-Xylulose5-phosphate + alpha-D-Ribose 5-phosphate <-> Sedoheptulose7-phosphate + Glyceraldehyde3-phosphate | cytosol | 2.2.1.1 | gva:HMPREF0424_0902 | -
rxn27536_c: D-Fructose 6-phosphate:D-glyceraldehyde-3-phosphate glycolaldehyde transferase | D-Xylulose5-phosphate + D-Erythrose4-phosphate <-> Glyceraldehyde3-phosphate + 6-O-phosphonato-beta-D-fructofuranose | cytosol | 2.2.1.1 | gva:HMPREF0424_0902 | -
rxn33318_c: Transaldolase | Glyceraldehyde3-phosphate + Sedoheptulose7-phosphate <-> D-fructose-6-phosphate + D-Erythrose4-phosphate | cytosol | 2.2.1.2 | gva:HMPREF0424_0903 | -
rxn33469_c: Ribokinase | ATP + D-Ribose <-> ADP + H+ + ribose-5-phosphate | cytosol | 2.7.1.15 | phau:PH4a_17015 or gva:HMPREF0424_1334 or mbj:KQ51_01759 or svi:Svir_18020 | -
rxn38273_c: 5-phosphoribose pyrophosphorylase | ribose-5-phosphate + ATP <-> AMP + H+ + PRPP | cytosol | 2.7.6.1 | gva:HMPREF0424_1015 or gva:HMPREF0424_1175 | -
rxn38284_c: 5-phosphoribose isomerase | ribose-5-phosphate <-> D-Ribulose5-phosphate | cytosol | 5.3.1.6 | gva:HMPREF0424_0296 | -
rxn38009_c: Phosphogluconate Dehydrogenase (Decarboxylating) | 6-Phospho-D-gluconate + NADP <-> NADPH + CO2 + D-Ribulose5-phosphate | cytosol | 1.1.1.351, 1.1.1.44 | snu:SPNA45_01674 or gva:HMPREF0424_0180 | -
rxn28146_c: Erythrose-4-Phosphate Epimerase | D-Ribulose5-phosphate <-> D-Xylulose5-phosphate | cytosol | 5.1.3.1 | gva:HMPREF0424_0803 | -
rxn01187_c: D-Xylulose 5-Phosphate D-Glyceraldehyde-3-Phosphate-Lyase (Adding Phosphate; Acetyl-Phosphate-Forming) | Phosphate + D-Xylulose5-phosphate -> H2O + Glyceraldehyde3-phosphate + Acetylphosphate | cytosol | 4.1.2.22, 4.1.2.9 | gvg:HMPREF0421_20576 | -
rxn01987_c: Deoxyribokinase | deoxyribose-5-phosphate + ADP + H+ <-> Thyminose + ATP | cytosol | 2.7.1.15 | phau:PH4a_17015 or gva:HMPREF0424_1334 or mbj:KQ51_01759 or svi:Svir_18020 | -
rxn38115_c: 6-phosphoglucose dehydrogenase | NADP + beta-D-Glucose 6-phosphate <-> NADPH + H+ + 6-phospho-D-glucono-1-5-lactone | cytosol | 1.1.1.49 | gva:HMPREF0424_0185 | -
rxn19018_c: 6-Phosphogluconolactonase | 6-phospho-D-glucono-1-5-lactone + H2O <-> H+ + 6-Phospho-D-gluconate | cytosol | 3.1.1.31 | gva:HMPREF0424_0183 | -